One subsystem of GCA_010669225.1 (dienerlab/2026_strain_course), a genome-scale metabolic model of an organism or community that the file does not name: 10 reactions and 4 genes.

1. 10-Formyltetrahydrofolate:L-glutamate ligase (ADP-forming), EC 6.3.2.12
   ATP + L-Glutamate + 10-Formyltetrahydrofolate -> Phosphate + H+ + ADP + 10-Formyl-THF-L-glutamate  (cytosol)
   Genes: CP048627_1_1938

2. 2-amino-4-hydroxy-6-hydroxymethyl-7,8-dihydropteridine:4-aminobenzoate 2-amino-4-hydroxydihydropteridine-6-methenyltransferase, EC 2.5.1.15
   ABEE + 6-hydroxymethyl dihydropterin -> H2O + Dihydropteroate  (cytosol)
   Genes: CP048627_1_1056

3. 7,8-dihydropteroate:L-glutamate ligase (ADP-forming), EC 6.3.2.12
   ATP + L-Glutamate + Dihydropteroate -> Phosphate + H+ + ADP + Dihydrofolate  (cytosol)
   Genes: CP048627_1_1938

4. 5,6,7,8-Tetrahydrofolate:NAD+ oxidoreductase, EC 1.5.1.3
   NAD + Tetrahydrofolate <-> H+ + NADH + Dihydrofolate  (cytosol)
   Genes: CP048627_1_1661 or CP048627_1_298

5. 5,6,7,8-Tetrahydrofolate:NADP+ oxidoreductase, EC 1.5.1.3
   NADP + Tetrahydrofolate <-> H+ + NADPH + Dihydrofolate  (cytosol)
   Genes: CP048627_1_1661 or CP048627_1_298

6. Dihydrofolate:NAD+ oxidoreductase, EC 1.5.1.3
   NAD + Dihydrofolate <-> H+ + NADH + Folate  (cytosol)
   Genes: CP048627_1_1661 or CP048627_1_298

7. Dihydrofolate:NADP+ oxidoreductase, EC 1.5.1.3
   H+ + NADPH + Folate -> NADP + Dihydrofolate  (cytosol)
   Genes: CP048627_1_1661 or CP048627_1_298

8. 5,6,7,8-tetrahydrofolate:NADP+ oxidoreductase, EC 1.5.1.3
   2 H+ + 2 NADPH + Folate -> 2 NADP + Tetrahydrofolate  (cytosol)
   Genes: CP048627_1_1661 or CP048627_1_298

9. 5,6,7,8-Tetrahydrofolate:NAD+ oxidoreductase, EC 1.5.1.3
   2 H+ + 2 NADH + Folate -> 2 NAD + Tetrahydrofolate  (cytosol)
   Genes: CP048627_1_1661 or CP048627_1_298

10. 2-amino-4-hydroxy-6-hydroxymethyl-7,8-dihydropteridine-diphosphate:4-aminobenzoate 2-amino-4-hydroxydihydropteridine-6-methenyltransferase, EC 2.5.1.15
   ABEE + 2-Amino-4-hydroxy-6-hydroxymethyl-7-8-dihydropteridinediphosphate -> PPi + H+ + Dihydropteroate  (cytosol)
   Genes: CP048627_1_1056

Genes: CP048627_1_1661, CP048627_1_298, CP048627_1_1938, CP048627_1_1056

Subsystem: tetrahydrofolate biosynthesis